A KEGG organism pathway
Organism: Alteromonas macleodii ATCC 27126 (Prokaryotes > Bacteria > other Gammaproteobacteria > Alteromonas)
The steps and any description are KEGG's general ones. This genome's genes are matched to them by orthology.

[Genes]
* MASE_02715: peptidyl-prolyl cis-trans isomerase A [K03767; EC 5.2.1.8]

Name of this pathway: Viral life cycle - HIV-1 - Alteromonas macleodii ATCC 27126
KEGG pathway amac03250
Class: Genetic Information Processing > Information processing in viruses
